Glycine, serine and threonine metabolism in [Bacillus] selenitireducens MLS10
Subsystem of KBase model GCF_000093085.1, a genome-scale metabolic model of [Bacillus] selenitireducens MLS10. It holds 28 reactions and 33 genes.
The model file names no subsystems; reactions are grouped by the subsystem or pathway that their identifiers have in BiGG, VMH, KEGG or MetaCyc, so a group may be only a fragment of its pathway.

1. ATP:L-aspartate 4-phosphotransferase (rxn00337_c0), EC 2.7.2.4
   ATP + L-Aspartate <=> ADP + 4-Phospho-L-aspartate  (cytosol)
   Genes: BSEL_RS16510 and BSEL_RS07245 and BSEL_RS09205

2. L-Aspartate-4-semialdehyde:NADP+ oxidoreductase (phosphorylating) (rxn01643_c0), EC 1.2.1.11
   NADPH + H+ + 4-Phospho-L-aspartate => NADP + Phosphate + L-Aspartate4-semialdehyde  (cytosol)
   Genes: BSEL_RS09200

3. L-Homoserine:NAD+ oxidoreductase (rxn01301_c0), EC 1.1.1.3
   NAD + L-Homoserine <=> NADH + H+ + L-Aspartate4-semialdehyde  (cytosol)
   Genes: BSEL_RS16480

4. L-Homoserine:NADP+ oxidoreductase (rxn01302_c0), EC 1.1.1.3
   NADP + L-Homoserine <=> NADPH + H+ + L-Aspartate4-semialdehyde  (cytosol)
   Genes: BSEL_RS16480

5. ATP:(R)-glycerate 3-phosphotransferase (rxn01102_c0), EC 2.7.1.31
   ATP + Glycerate <=> ADP + H+ + 3-Phosphoglycerate  (cytosol)
   Genes: BSEL_RS14265

6. 3-Phospho-D-glycerate:NAD+ 2-oxidoreductase (rxn01101_c0), EC 1.1.1.95
   NAD + 3-Phosphoglycerate <=> NADH + H+ + 3-Phosphonooxypyruvate  (cytosol)
   Genes: BSEL_RS13840 and BSEL_RS14590 and BSEL_RS11050

7. 3-Phosphoserine:2-oxoglutarate aminotransferase (rxn02914_c0), EC 2.6.1.52
   2-Oxoglutarate + phosphoserine <=> L-Glutamate + 3-Phosphonooxypyruvate  (cytosol)
   Genes: BSEL_RS12625

8. D-Glycerate:NADP+ 2-oxidoreductase (rxn01013_c0), EC 1.1.1.79, 1.1.1.81
   NADP + Glycerate <=> NADPH + H+ + Hydroxypyruvate  (cytosol)
   Genes: BSEL_RS06020

9. L-Serine:pyruvate aminotransferase (rxn00422_c0), EC 2.6.1.51
   Pyruvate + L-Serine <=> L-Alanine + Hydroxypyruvate  (cytosol)
   Genes: BSEL_RS03120

10. D-Glycerate:NAD+ 2-oxidoreductase (rxn01011_c0), EC 1.1.1.26, 1.1.1.29, 1.1.1.81
   NAD + Glycerate <=> NADH + H+ + Hydroxypyruvate  (cytosol)
   Genes: BSEL_RS06020

11. ATP:L-homoserine O-phosphotransferase (rxn01300_c0), EC 2.7.1.39
   ATP + L-Homoserine <=> ADP + H+ + O-Phospho-L-homoserine  (cytosol)
   Genes: BSEL_RS16490

12. O-phospho-L-homoserine phosphate-lyase (adding water;L-threonine-forming) (rxn01069_c0), EC 4.2.3.1, 4.2.99.2
   H2O + O-Phospho-L-homoserine => Phosphate + L-Threonine  (cytosol)
   Genes: BSEL_RS16485

13. L-threonine ammonia-lyase (2-oxobutanoate-forming) (rxn00737_c0), EC 4.3.1.19
   L-Threonine => NH3 + 2-Oxobutyrate  (cytosol)
   Genes: BSEL_RS09890

14. L-Threonine:NAD+ oxidoreductase (rxn01068_c0), EC 1.1.1.103
   NAD + L-Threonine <=> NADH + H+ + L-2-Amino-acetoacetate  (cytosol)
   Genes: BSEL_RS09315

15. Acetyl-CoA:glycine C-acetyltransferase (rxn00274_c0), EC 2.3.1.29
   Acetyl-CoA + Glycine <=> CoA + L-2-Amino-acetoacetate  (cytosol)
   Genes: BSEL_RS09320

16. L-threonine acetaldehyde-lyase (glycine-forming) (rxn00541_c0), EC 4.1.2.5
   L-Threonine <=> Glycine + Acetaldehyde  (cytosol)
   Genes: BSEL_RS03950

17. 5,10-Methylenetetrahydrofolate:glycine hydroxymethyltransferase (rxn00692_c0), EC 2.1.2.1
   H2O + Glycine + 5-10-Methylenetetrahydrofolate <=> L-Serine + Tetrahydrofolate  (cytosol)
   Genes: BSEL_RS16000

18. L-serine ammonia-lyase (rxn00165_c0), EC 4.2.1.13, 4.3.1.17, 4.3.1.19
   L-Serine => NH3 + Pyruvate  (cytosol)
   Genes: BSEL_RS08740 and BSEL_RS08745

19. L-serine hydro-lyase [adding 1-C-(indol-3-yl)glycerol 3-phosphate; L-tryptophan and glyceraldehyde-3-phosphate-forming] (rxn01964_c0), EC 4.2.1.20
   L-Serine + Indoleglycerol phosphate => H2O + L-Tryptophan + Glyceraldehyde3-phosphate  (cytosol)
   Genes: BSEL_RS10825 and BSEL_RS10820

20. S-aminomethyldihydrolipoylprotein:(6S)-tetrahydrofolate aminomethyltransferase (ammonia-forming) (rxn06600_c0), EC 2.1.2.10
   Tetrahydrofolate + S-Aminomethyldihydrolipoylprotein => NH3 + 5-10-Methylenetetrahydrofolate + Dihydrolipolprotein  (cytosol)
   Genes: BSEL_RS05890 and BSEL_RS11645

21. dihydrolipoylprotein:NAD+ oxidoreductase (rxn06493_c0), EC 1.8.1.4
   NAD + Dihydrolipolprotein <=> NADH + H+ + Lipoylprotein  (cytosol)
   Genes: BSEL_RS05890 or (BSEL_RS11640 and BSEL_RS11635 and BSEL_RS05890)

22. glycine:lipoylprotein oxidoreductase (decarboxylating and acceptor-aminomethylating) (rxn06377_c0), EC 1.4.4.2
   Glycine + H+ + Lipoylprotein => CO2 + S-Aminomethyldihydrolipoylprotein  (cytosol)
   Genes: BSEL_RS11635 or BSEL_RS11640

23. glycine:oxygen oxidoreductase (deaminating) (rxn00269_c0), EC 1.4.3.19, 1.4.3.2, 1.4.3.3
   H2O + O2 + Glycine => NH3 + H2O2 + Glyoxalate  (cytosol)
   Genes: BSEL_RS13620

24. O-phospho-L-serine phosphohydrolase (rxn00420_c0), EC 3.1.3.3
   H2O + phosphoserine => Phosphate + L-Serine  (cytosol)
   Genes: BSEL_RS02830 or BSEL_RS14795

25. choline dehydrogenase (rxn10770_c0), EC 1.1.1.1
   NAD + Choline <=> NADH + H+ + Betaine aldehyde  (cytosol)
   Genes: BSEL_RS00930

26. p-cumic alcohol:NAD+ oxidoreductase (rxn01867_c0), EC 1.2.1.8
   H2O + NAD + Betaine aldehyde => NADH + 2 H+ + BET  (cytosol)
   Genes: BSEL_RS00950

27. Trimethylaminoacetate:L-homosysteine S-methyltransferase (rxn02028_c0), EC 2.1.1.5
   Homocysteine + BET => L-Methionine + Dimethylglycine  (cytosol)
   Genes: BSEL_RS13305

28. p-Cumic alcohol:NADP+ oxidoreductase (rxn01868_c0), EC 1.2.1.8
   H2O + NADP + Betaine aldehyde => NADPH + 2 H+ + BET  (cytosol)
   Genes: BSEL_RS00950